D-Alanine metabolism in Cellulomonas fimi (strain ATCC 484 / DSM 20113 / JCM 1341 / NBRC 15513 / NCIMB 8980 / NCTC 7547)
Subsystem of Path2Models BMID000000140367, a genome-scale metabolic model of Cellulomonas fimi (strain ATCC 484 / DSM 20113 / JCM 1341 / NBRC 15513 / NCIMB 8980 / NCTC 7547). It holds 2 reactions and 10 genes.
The model assigns no subsystems; reactions are grouped by the KEGG pathway of their KEGG reaction, so a group may be only a fragment of its pathway. Arrows are two-way because the pipeline did not curate directions.

1. D-alanine:D-alanine ligase (ADP-forming) (MNXR614_i), EC 6.3.2.4
   H(+) + D-alanyl-D-alanine + ADP + phosphate <-> 2 D-alanine zwitterion + ATP  (intracellular)
   Genes: Celf_0505 or Celf_2451 or Celf_3801 or MetaCyc_GJFK_509_MONOMER or MetaCyc_GJFK_2483_MONOMER or MetaCyc_GJFK_3854_MONOMER

2. alanine racemase (MNXR626_i), EC 5.1.1.1
   D-alanine zwitterion <-> L-alanine zwitterion  (intracellular)
   Genes: Celf_0506 or Celf_1053 or MetaCyc_GJFK_510_MONOMER or MetaCyc_GJFK_1063_MONOMER